EMBL GEMs Pseudomonas putida KT2440: genome-scale metabolic model of Pseudomonas putida KT2440
Built automatically with CarveMe from the RefSeq genome (Machado et al. 2018, PMID 30192979).

The model has 1895 reactions, 1316 metabolites and 1291 genes. Metabolites by compartment: cytosol 877, periplasm 250, extracellular space 189.
The model file names no subsystems; reactions are grouped by the subsystem or pathway that their identifiers have in BiGG, VMH, KEGG or MetaCyc, so a group may be only a fragment of its pathway.

Subsystems (reactions, genes):
- Exchange and demand reactions: 190, 0
- Transport, Inner Membrane: 177, 173
- Cofactor and Prosthetic Group Biosynthesis: 133, 137
- Glycerophospholipid metabolism: 118, 23
- Transport, Outer Membrane Porin: 111, 12
- Cell Envelope Biosynthesis: 110, 64
- Nucleotide Salvage Pathway: 89, 71
- Alternate Carbon Metabolism: 76, 81
- Transport: 76, 81
- Inorganic Ion Transport and Metabolism: 54, 65
- Membrane Lipid Metabolism: 51, 31
- Transport, extracellular: 47, 35
- Lipopolysaccharide Biosynthesis / Recycling: 45, 26
- Arginine and proline metabolism: 43, 54
- Transport, Outer Membrane: 36, 13
- Murein Recycling: 28, 23
- PHAs Metabolism: 24, 5
- Aromatic Compounds Degradation, B Ketoadipate pathway: 23, 24
- Oxidative Phosphorylation: 22, 66
- Purine and Pyrimidine Biosynthesis: 21, 23
- Tyrosine, Tryptophan, and Phenylalanine Metabolism: 21, 32
- Valine, leucine, and isoleucine metabolism: 20, 19
- Methionine Metabolism: 20, 19
- Reactions with no subsystem: 20, 19
- Glycolysis / Gluconeogenesis: 19, 25
- Lysine metabolism: 17, 14
- Histidine metabolism: 16, 18
- Threonine and Lysine Metabolism: 14, 21
- Cysteine Metabolism: 13, 19
- Citric Acid Cycle: 12, 23
- Pentose phosphate pathway: 12, 13
- Murein Biosynthesis: 11, 9
- Alanine and Aspartate Metabolism: 10, 21
- Pyruvate metabolism: 9, 14
- Glycine and Serine Metabolism: 9, 18
- Nitrogen metabolism: 8, 10
- Folate Metabolism: 8, 19
- Vitamins and Cofactor Biosynthesis: 7, 5
- Carbohydrates and related molecules: 7, 3
- Valine, leucine and isoleucine degradation: 7, 5
- 4 hydroxyphenylacetate catabolism: 6, 4
- Tyrosine metabolism: 6, 5
- Sulfur metabolism: 6, 5
- Glutamate metabolism: 6, 10
- Aromatic Compound degradation: 5, 3
- Anaplerotic Reactions: 5, 5
- NAD Metabolism: 5, 3
- Purine metabolism: 4, 2
- Methylglyoxal Metabolism: 4, 7
- Amino Acid Metabolism: 4, 5
- Phosphate and sulfur: 4, 2
- Central Metabolism: 4, 7
- Putative Transporters: 4, 2
- Glyoxylate Metabolism: 4, 7
- Glycolysis: 3, 4
- Fatty Acid Degradation: 3, 3
- TCA cycle: 3, 4
- Other Amino Acid Metabolism: 3, 5
- Folate biosynthesis: 3, 2
- Pyrimidine catabolism: 3, 2
- Fatty acid activation: 3, 1
- Membrane bioenergetics: 3, 2
- Glyoxylate and dicarboxylate metabolism: 3, 7
- Glycine, serine, alanine, and threonine metabolism: 3, 2
- Propanoate metabolism: 2, 4
- Nucleotides and nucleic acids: 2, 2
- Thiamine metabolism: 2, 1
- Glycerolipid metabolism: 2, 3
- Redox Metabolism: 2, 3
- Glycine, serine and threonine metabolism: 2, 4
- Alternate Carbon and Nitrogen source, Amines and Polyamines Metabolism: 2, 2
- Butanoate metabolism: 2, 2
- Aromatic Compounds Degradation, Toluene Pathway: 2, 1
- Transport, ABC system: 2, 11
- Pyrimidine metabolism: 2, 2
- Riboflavin metabolism: 2, 4
- Glutathione metabolism: 2, 4
- Biomass and maintenance functions: 2, 3
- Gluconeogenesis: 2, 3
- Respiration: 2, 2
- Benzoate degradation: 1, 3
- Urea cycle and metabolism of amino groups: 1, 1
- Aminosugars metabolism: 1, 0
- Lipids: 1, 2
- Nucleotide Metabolism: 1, 0
- IMP Biosynthesis: 1, 2
- Phenylacetyl-CoA pathway: 1, 3
- Tetrahydrobiopterin: 1, 1
- Methane metabolism: 1, 9
- Wood Ljungadhl Pathway: 1, 1
- Energy Metabolism: 1, 0
- Photosynthesis: 1, 0
- Membrane Metabolism: 1, 0
- Terpenoid backbone biosynthesis: 1, 2
- Channel-type facilitator: 1, 3
- Starch and sucrose metabolism: 1, 1
- Fructose and mannose metabolism: 1, 1
- Polyprenyl Metabolism: 1, 1
- Inositol phosphate metabolism: 1, 1
- Other: 1, 0
- Nitrite metabolism: 1, 1
- Aromatic Acid Breakdown: 1, 1
- Phenylalanine metabolism: 1, 5
- Homogentisate Pathway: 1, 1
- Amino acids and related molecules: 1, 0
- Nucleotides: 1, 2
- Oxidoreduction of electron transfer metabolites: 1, 1
- SUCC transport: 1, 1
- Lipopolysaccharide biosynthesis: 1, 1
- Cofactor and Prosthetic Group Metabolism: 1, 3
- Tryptophan metabolism: 1, 3
- UREA CYCLE: 1, 3

Biomass reaction Biomass reaction: 0.000215957 10-Formyltetrahydrofolate + 0.497466 L-Alanine + 0.000215957 S-Adenosyl-L-methionine + 0.286451 L-Arginine + 0.233442 L-Asparagine + 0.233442 L-Aspartate + 52.4155 ATP + 0.00504062 Calcium + 0.00504062 Chloride + 0.000557809 Coenzyme A + 9.68419e-05 Co2+ + 0.129292 CTP + 0.000686609 Cu2+ + 0.0886878 L-Cysteine + 0.0253397 DATP + 0.0261638 DCTP + 0.0261638 DGTP + 0.0253397 DTTP + 0.000215957 Flavin adenine dinucleotide oxidized + 0.00650293 Fe2+ + 0.00756142 Fe3+ + 0.254849 L-Glutamine + 0.254849 L-Glutamate + 0.59329 Glycine + 0.208303 GTP + 47.0666 H2O + 0.0917461 L-Histidine + 0.281354 L-Isoleucine + 0.189029 Potassium + 0.436303 L-Leucine + 0.332324 L-Lysine + 0.148832 L-Methionine + 0.00840103 Magnesium + 0.000215957 5,10-Methylenetetrahydrofolate + 0.000669178 Mn2+ + 9.68419e-05 Menaquinol 8 + 0.00177318 Nicotinamide adenine dinucleotide + 0.000432883 Nicotinamide adenine dinucleotide phosphate + 0.179414 L-Phenylalanine + 0.214074 L-Proline + 0.000215957 Pyridoxal 5'-phosphate + 0.000215957 Riboflavin + 0.208977 L-Serine + 0.004201 Sulfate + 0.000215957 5,6,7,8-Tetrahydrofolate + 0.000215957 Thiamine diphosphate + 0.245675 L-Threonine + 0.0550478 L-Tryptophan + 0.133541 L-Tyrosine + 0.0968419 Undecaprenyl-diphospho-N-acetylmuramoyl-(N-acetylglucosamine)-L-ala-D-glu-meso-2,6-diaminopimeloyl-D-ala-D-ala + 0.139553 UTP + 0.409798 L-Valine + 0.000330231 Zinc => 52.2462 ADP + 52.2462 H+ + 52.242 Phosphate + 0.749462 Diphosphate